A KEGG organism pathway
Organism: Pan paniscus (bonobo) (Eukaryotes > Animals > Mammals > Primates)
Derived from the reference map by orthology, which does not show that the pathway is active here.

Reaction sequence 1:
(1) Glycerone phosphate <=> D-Glyceraldehyde 3-phosphate. D-Glyceraldehyde 3-phosphate <=> Glycerone phosphate (R01015, EC 5.3.1.1). Catalysed by triosephosphate isomerase (TIM): TPI1 (100968836).
(2) D-Glyceraldehyde 3-phosphate <=> 3-Phospho-D-glyceroyl phosphate. D-Glyceraldehyde 3-phosphate + Orthophosphate + NAD+ <=> 3-Phospho-D-glyceroyl phosphate + NADH + H+ (R01061, EC 1.2.1.12). Catalysed by glyceraldehyde 3-phosphate dehydrogenase (phosphorylating): GAPDH (100978702), 100982343, 100991849, 100992568.
(3) 3-Phospho-D-glyceroyl phosphate <=> 3-Phospho-D-glycerate. ATP + 3-Phospho-D-glycerate <=> ADP + 3-Phospho-D-glyceroyl phosphate (R01512, EC 2.7.2.3). Catalysed by phosphoglycerate kinase: 100971459, 100976996, PGK2 (100986004), PGK1 (100988066).
(4) 3-Phospho-D-glycerate <=> 2-Phospho-D-glycerate. 2-Phospho-D-glycerate <=> 3-Phospho-D-glycerate (R01518, EC 5.4.2.11). Catalysed by 2,3-bisphosphoglycerate-dependent phosphoglycerate mutase: 100979410, 100980335, PGAM1 (100982690), PGAM2 (100983909), PGAM4 (100987495).
(5) 2-Phospho-D-glycerate <=> Phosphoenolpyruvate. 2-Phospho-D-glycerate <=> Phosphoenolpyruvate + H2O (R00658, EC 4.2.1.11). Catalysed by enolase 1/2/3: ENO3 (100980703), ENO2 (100994281), ENO1 (100995093), EDARADD (106634315); enolase 4: ENO4 (100995119).
(6) Phosphoenolpyruvate => Pyruvate. ATP + Pyruvate <=> ADP + Phosphoenolpyruvate (R00200, EC 2.7.1.40). Catalysed by pyruvate kinase: PKM (100983648); pyruvate kinase isozymes R/L: PKLR (100980055).

Reaction sequence 2:
(1) Ammonia => Carbamoyl phosphate. 2 ATP + Ammonia + CO2 + H2O <=> 2 ADP + Orthophosphate + Carbamoyl phosphate (R00149, EC 6.3.4.16). Catalysed by carbamoyl-phosphate synthase (ammonia): CPS1 (100984596).
(2) Carbamoyl phosphate + L-Ornithine => L-Citrulline. Carbamoyl phosphate + L-Ornithine <=> Orthophosphate + L-Citrulline (R01398, EC 2.1.3.3). Catalysed by ornithine carbamoyltransferase: OTC (100978580).
(3) L-Citrulline + L-Aspartate => N-(L-Arginino)succinate. ATP + L-Citrulline + L-Aspartate <=> AMP + Diphosphate + N-(L-Arginino)succinate (R01954, EC 6.3.4.5). Catalysed by argininosuccinate synthase: ASS1 (100992682).
(4) N-(L-Arginino)succinate => L-Arginine + Fumarate. N-(L-Arginino)succinate <=> Fumarate + L-Arginine (R01086, EC 4.3.2.1). Catalysed by argininosuccinate lyase: ASL (117974316).
(5) L-Arginine => L-Ornithine + Urea. L-Arginine + H2O <=> L-Ornithine + Urea (R00551, EC 3.5.3.1). Catalysed by arginase: ARG1 (100972438), ARG2 (100974594).

Reaction sequence 3:
(1) D-Fructose 6-phosphate + D-Glyceraldehyde 3-phosphate <=> D-Erythrose 4-phosphate + D-Xylulose 5-phosphate (R01067, EC 2.2.1.1). Catalysed by transketolase: TKTL2 (100970131), TKT (100976799), TKTL1 (100980991).
(2) D-Erythrose 4-phosphate + D-Fructose 6-phosphate <=> Sedoheptulose 7-phosphate + D-Glyceraldehyde 3-phosphate. Sedoheptulose 7-phosphate + D-Glyceraldehyde 3-phosphate <=> D-Erythrose 4-phosphate + D-Fructose 6-phosphate (R08575, EC 2.2.1.2). Catalysed by transaldolase: TALDO1 (100994858).
(3) Sedoheptulose 7-phosphate + D-Glyceraldehyde 3-phosphate <=> D-Ribose 5-phosphate + D-Xylulose 5-phosphate (R01641, EC 2.2.1.1). Catalysed by transketolase: TKTL2, TKT, TKTL1.
(4) D-Xylulose 5-phosphate <=> D-Ribulose 5-phosphate. D-Ribulose 5-phosphate <=> D-Xylulose 5-phosphate (R01529, EC 5.1.3.1). Catalysed by ribulose-phosphate 3-epimerase: RPE (100987818), RPEL1 (100992819).
(5) D-Ribulose 5-phosphate <=> D-Ribose 5-phosphate. D-Ribose 5-phosphate <=> D-Ribulose 5-phosphate (R01056, EC 5.3.1.6). Catalysed by ribose 5-phosphate isomerase A: RPIA (100980999).

Reaction sequence 4:
(1) Oxaloacetate + Acetyl-CoA => Citrate. Citrate + CoA <=> Acetyl-CoA + H2O + Oxaloacetate (R00351, EC 2.3.3.1). Catalysed by citrate synthase: CS (100972419), 100980059.
(2) Citrate => Isocitrate. Citrate <=> cis-Aconitate + H2O (R01325, EC 4.2.1.3). Catalysed by aconitate hydratase: ACO1 (100967413), ACO2 (100986652). Then: Isocitrate <=> cis-Aconitate + H2O (R01900, EC 4.2.1.3). Catalysed by aconitate hydratase: ACO1, ACO2. Alternatively: Citrate <=> Isocitrate (R01324, EC 4.2.1.3). Catalysed by aconitate hydratase: ACO1, ACO2.
(3) Isocitrate => 2-Oxoglutarate. Isocitrate + NADP+ <=> Oxalosuccinate + NADPH + H+ (R01899, EC 1.1.1.42). Catalysed by isocitrate dehydrogenase: IDH2 (100979264), IDH1 (100980780). Then: Oxalosuccinate <=> 2-Oxoglutarate + CO2 (R00268, EC 1.1.1.42). Catalysed by isocitrate dehydrogenase: IDH2, IDH1. Alternatively: Isocitrate + NADP+ <=> 2-Oxoglutarate + CO2 + NADPH + H+ (R00267, EC 1.1.1.42). Catalysed by isocitrate dehydrogenase: IDH2, IDH1. Alternatively: Isocitrate + NAD+ <=> 2-Oxoglutarate + CO2 + NADH + H+ (R00709, EC 1.1.1.41). Catalysed by isocitrate dehydrogenase (NAD+): IDH3B (100968720), IDH3G (100972968), IDH3A (100987648).

Reaction sequence 5:
(1) 3-Phospho-D-glycerate <=> 3-Phosphonooxypyruvate. 3-Phospho-D-glycerate + NAD+ <=> 3-Phosphonooxypyruvate + NADH + H+ (R01513, EC 1.1.1.95). Catalysed by D-3-phosphoglycerate dehydrogenase / 2-oxoglutarate reductase: PHGDH (100985690).
(2) 3-Phosphonooxypyruvate <=> O-Phospho-L-serine. O-Phospho-L-serine + 2-Oxoglutarate <=> 3-Phosphonooxypyruvate + L-Glutamate (R04173, EC 2.6.1.52). Catalysed by phosphoserine aminotransferase: PSAT1 (100984963).
(3) O-Phospho-L-serine => L-Serine. O-Phospho-L-serine + H2O <=> L-Serine + Orthophosphate (R00582, EC 3.1.3.3). Catalysed by phosphoserine phosphatase: 103784930.

Reaction sequence 6:
(1) L-Glutamate => L-Glutamyl 5-phosphate. ATP + L-Glutamate <=> ADP + L-Glutamyl 5-phosphate (R00239, EC 2.7.2.11). Catalysed by delta-1-pyrroline-5-carboxylate synthetase: ALDH18A1 (100969924).
(2) L-Glutamyl 5-phosphate => L-Glutamate 5-semialdehyde. L-Glutamate 5-semialdehyde + Orthophosphate + NADP+ <=> L-Glutamyl 5-phosphate + NADPH + H+ (R03313, EC 1.2.1.41). Catalysed by delta-1-pyrroline-5-carboxylate synthetase: ALDH18A1.
(3) L-Glutamate 5-semialdehyde => (S)-1-Pyrroline-5-carboxylate. L-Glutamate 5-semialdehyde <=> (S)-1-Pyrroline-5-carboxylate + H2O (R03314). Non-enzymatic.
(4) (S)-1-Pyrroline-5-carboxylate => L-Proline. L-Proline + NADP+ <=> (S)-1-Pyrroline-5-carboxylate + NADPH + H+ (R01251, EC 1.5.1.2). Catalysed by pyrroline-5-carboxylate reductase: PYCR2 (100969152), PYCR3 (100976354), PYCR1 (100989452).

Reaction sequence 7:
(1) L-Serine + L-Homocysteine => L-Cystathionine. L-Serine + L-Homocysteine <=> L-Cystathionine + H2O (R01290, EC 4.2.1.22). Catalysed by cystathionine beta-synthase: CBS (100974696).
(2) L-Cystathionine => L-Cysteine. L-Cystathionine + H2O <=> L-Cysteine + Ammonia + 2-Oxobutanoate (R01001, EC 4.4.1.1). Catalysed by cystathionine gamma-lyase: CTH (100968341).

Further reactions:
- 3-Methyl-2-oxobutanoic acid <=> L-Valine. L-Valine + 2-Oxoglutarate <=> 3-Methyl-2-oxobutanoic acid + L-Glutamate (R01214, EC 2.6.1.42). Catalysed by branched-chain amino acid aminotransferase: BCAT1 (100994347), BCAT2 (100995385).
- (S)-3-Methyl-2-oxopentanoic acid <=> L-Isoleucine. L-Isoleucine + 2-Oxoglutarate <=> (S)-3-Methyl-2-oxopentanoic acid + L-Glutamate (R02199, EC 2.6.1.42). Catalysed by branched-chain amino acid aminotransferase: BCAT1, BCAT2.
- L-Homocysteine => L-Methionine. 5-Methyltetrahydrofolate + L-Homocysteine <=> Tetrahydrofolate + L-Methionine (R00946, EC 2.1.1.13). Catalysed by 5-methyltetrahydrofolate--homocysteine methyltransferase: MTR (100985943).
- L-Glutamate => N-Acetyl-L-glutamate. Acetyl-CoA + L-Glutamate <=> CoA + N-Acetyl-L-glutamate (R00259, EC 2.3.1.1). Catalysed by N-acetylglutamate synthase: NAGS (100993190).
- L-Threonine => 2-Oxobutanoate. L-Threonine <=> 2-Oxobutanoate + Ammonia (R00996, EC 4.3.1.19). Catalysed by L-serine/L-threonine ammonia-lyase: SDSL (100989124), SDS (100989695).
- L-Methionine => S-Adenosyl-L-methionine. Orthophosphate + Diphosphate + S-Adenosyl-L-methionine <=> ATP + L-Methionine + H2O (R00177, EC 2.5.1.6). Catalysed by S-adenosylmethionine synthetase: MAT2B (100968203), MAT2A (100979703), MAT1A (100985387).
- N-Acetylornithine => L-Ornithine. N-Acetylornithine + H2O <=> Acetate + L-Ornithine (R00669, EC 3.5.1.14). Catalysed by aminoacylase: ACY1 (100989711).
- D-Fructose 6-phosphate <=> D-Fructose 1,6-bisphosphate. ATP + D-Fructose 6-phosphate <=> ADP + D-Fructose 1,6-bisphosphate (R00756, EC 2.7.1.11). Catalysed by 6-phosphofructokinase 1: PFKP (100980605), PFKM (100984845), PFKL (100993510).
- D-Fructose 1,6-bisphosphate <=> D-Glyceraldehyde 3-phosphate. D-Fructose 1,6-bisphosphate <=> Glycerone phosphate + D-Glyceraldehyde 3-phosphate (R01068, EC 4.1.2.13). Catalysed by fructose-bisphosphate aldolase, class I: 100979723, ALDOC (100984644), ALDOB (100993015), ALDOA (117974219).
- Phenylpyruvate => L-Phenylalanine. L-Phenylalanine + 2-Oxoglutarate <=> Phenylpyruvate + L-Glutamate (R00694, EC 2.6.1.1). Catalysed by aspartate aminotransferase, cytoplasmic: GOT1L1 (100973276), GOT1 (100991554); aspartate aminotransferase, mitochondrial: GOT2 (100992238).
- 3-(4-Hydroxyphenyl)pyruvate => L-Tyrosine. L-Tyrosine + 2-Oxoglutarate <=> 3-(4-Hydroxyphenyl)pyruvate + L-Glutamate (R00734, EC 2.6.1.1). Catalysed by aspartate aminotransferase, cytoplasmic: GOT1L1, GOT1; aspartate aminotransferase, mitochondrial: GOT2.
- D-Ribose 5-phosphate => 5-Phospho-alpha-D-ribose 1-diphosphate. ATP + D-Ribose 5-phosphate <=> AMP + 5-Phospho-alpha-D-ribose 1-diphosphate (R01049, EC 2.7.6.1). Catalysed by ribose-phosphate pyrophosphokinase: PRPS1 (100979842), PRPS2 (100985585), PRPS1L1 (100996146).
- Pyruvate => Oxaloacetate. ATP + Pyruvate + HCO3- <=> ADP + Orthophosphate + Oxaloacetate (R00344, EC 6.4.1.1). Catalysed by pyruvate carboxylase: PC (100980137).
- L-Aspartate <=> Oxaloacetate. L-Aspartate + 2-Oxoglutarate <=> Oxaloacetate + L-Glutamate (R00355, EC 2.6.1.1). Catalysed by aspartate aminotransferase, cytoplasmic: GOT1L1, GOT1; aspartate aminotransferase, mitochondrial: GOT2.
- L-Aspartate => L-Asparagine. ATP + L-Aspartate + L-Glutamine + H2O <=> AMP + Diphosphate + L-Asparagine + L-Glutamate (R00578, EC 6.3.5.4). Catalysed by asparagine synthase (glutamine-hydrolysing): ASNS (100992820).
- L-Glutamate => L-Glutamine. ATP + L-Glutamate + Ammonia <=> ADP + Orthophosphate + L-Glutamine (R00253, EC 6.3.1.2). Catalysed by glutamine synthetase: GLUL (100975375).
- L-Threonine <=> Glycine. L-Threonine <=> Glycine + Acetaldehyde (R00751, EC 4.1.2.48). Catalysed by threonine aldolase: 117976631.
- Glycine <=> L-Serine. 5,10-Methylenetetrahydrofolate + Glycine + H2O <=> Tetrahydrofolate + L-Serine (R00945, EC 2.1.2.1). Catalysed by glycine hydroxymethyltransferase: SHMT1 (100969107), SHMT2 (100985606).
- L-Serine => Pyruvate. L-Serine <=> Pyruvate + Ammonia (R00220, EC 4.3.1.17, 4.3.1.19). Catalysed by L-serine/L-threonine ammonia-lyase: SDSL, SDS.
- 2-Oxoglutarate <=> L-Glutamate. L-Alanine + 2-Oxoglutarate <=> Pyruvate + L-Glutamate (R00258, EC 2.6.1.2). Catalysed by alanine transaminase: GPT2 (100975011), GPT (129398487).
- (S)-1-Pyrroline-5-carboxylate => L-Proline. L-Proline + NAD+ <=> (S)-1-Pyrroline-5-carboxylate + NADH + H+ (R01248, EC 1.5.1.2). Catalysed by pyrroline-5-carboxylate reductase: PYCR2, PYCR3, PYCR1.
- L-Phenylalanine => L-Tyrosine. Tetrahydrobiopterin + L-Phenylalanine + Oxygen <=> Dihydrobiopterin + L-Tyrosine + H2O (R01795, EC 1.14.16.1). Catalysed by phenylalanine-4-hydroxylase: PAH (100982303).
- L-Leucine <=> 4-Methyl-2-oxopentanoate. L-Leucine + 2-Oxoglutarate <=> 4-Methyl-2-oxopentanoate + L-Glutamate (R01090, EC 2.6.1.42). Catalysed by branched-chain amino acid aminotransferase: BCAT1, BCAT2.

Name of this pathway: Biosynthesis of amino acids - Pan paniscus (bonobo)
KEGG pathway pps01230
Class: Pathway map

Modules complete in this genome:
- Serine biosynthesis, glycerate-3P => serine (M00020)
- Urea cycle (M00029)
- Cysteine biosynthesis, homocysteine + serine => cysteine (M00338)
- Citrate cycle, first carbon oxidation, oxaloacetate => 2-oxoglutarate (M00010)
- Glycolysis, core module involving three-carbon compounds (M00002)
- PRPP biosynthesis, ribose-5P => PRPP (M00005)
- Pentose phosphate pathway, non-oxidative phase, fructose-6P => ribose-5P (M00007)
- Proline biosynthesis, glutamate => proline (M00015)
- Arginine biosynthesis, ornithine => arginine (M00844)
